AGORA2 Enterococcus faecalis T16, a genome-scale metabolic model of Enterococcus faecalis T16: subsystems with one or two reactions

Benzoate degradation
- 2-Hydroxymuconate ⇌ 4-Oxalocrotonate in the cytosol. 4-oxalocrotonate tautomerase (EC 5.3.2.6), encoded by UMG_RS15725.

Aminobenzoate degradation
- 4-nitrophenyl phosphate(2-) + H2O → H+ + phosphate + 4-Hydroxynitrobenzene, p-Nitrophenol in the cytosol. 4-Nitrophenyl phosphate phosphohydrolase (EC 3.1.3.1, 3.1.3.2, 3.1.3.41), encoded by UMG_RS16180.

Ascorbate and aldarate metabolism
- L-ascorbate-6-phosphate + H2O → 3-keto-L-gulonate-6-phosphate + H+ in the cytosol. L-ascorbate 6-phosphate lactonase (EC 3.1.1.-), encoded by UMG_RS08835.

Biotin metabolism
- Holocarboxylase (biotin covalent bound to Lys residue of apoC) + ATP + Bicarbonate → ADP + Carboxybiotin-carboxyl-carrier protein + H+ + phosphate in the cytosol. biotin-carboxyl-carrier-protein:carbon-dioxide ligase (ADP-forming), encoded by UMG_RS15820 and unknown gene and UMG_RS17300 and UMG_RS15810.

Nucleotide sugar metabolism
- dTTP + D-Glucose 1-phosphate + H+ → dTDP-glucose(2-) + Diphosphate in the cytosol. Glucose-1-Phosphate Thymidylyltransferase (EC 2.7.7.24), encoded by UMG_RS13135.
- dTDP-glucose(2-) → dTDP-4-dehydro-6-deoxy-alpha-D-glucose(2-) + H2O in the cytosol. DTDPglucose 4, 6-Dehydratase (EC 4.2.1.46), encoded by UMG_RS13125 or UMG_RS13050.

Heparan sulfate degradation
- H2O + Lactulose → D-Fructose + D-Galactose in the cytosol. B-galactosidase (Lactulose), encoded by 1158662.3.767_15.peg.

tRNA Charging
- L-Glutamyl-tRNA(Glu) + H+ + NADPH → L-Glutamate 1-semialdehyde + NADP+ + tRNA (Glu) in the cytosol. glutamyl-tRNA reductase (EC 1.2.1.70), no gene assigned.
- ATP + L-glutamate + tRNA (Glu) → AMP + L-Glutamyl-tRNA(Glu) + Diphosphate in the cytosol. Glutamyl-tRNA synthetase (EC 6.1.1.17), encoded by UMG_RS03795.

Tetrahydrobiopterin metabolism
- GTP + H2O → 7,8-dihydroneopterin 3-triphosphate(4-) + Formate + H+ in the cytosol. GTP Cyclohydrolase I (EC 3.5.4.16), encoded by 1158662.3.2782_1.peg.

Miscellaneous
- CO2 + H2O ⇌ H+ + Bicarbonate in the cytosol. Carboxylic Acid Dissociation (EC 4.2.1.1), no gene assigned.

Selenoamino acid metabolism
- H2O + selenomethionine ⇌ 2-Oxobutanoate + Methaneselenol + Ammonium in the cytosol. Cystathionine Gamma-Lyase (EC 4.4.1.1), encoded by 1158662.3.293.peg.
- ATP + H2O + Selenide → AMP + phosphate + Selenophosphate in the cytosol. Selenophosphate Synthase (EC 2.7.9.3), encoded by UMG_RS14415.

Biosynthesis of siderophore group nonribosomal peptides
- H2O + Isochorismate → 2,3-Dihydro-2,3-dihydroxybenzoate + Pyruvate in the cytosol. isochorismatase (EC 3.3.2.1), encoded by UMG_RS16655 or UMG_RS05650.

Unassigned
- H+ + Oxaloacetate → CO2 + Pyruvate in the cytosol. Oxaloacetate Decarboxylase (EC 1.1.1.38, 1.1.1.40, 4.1.1.-, 4.1.1.3), encoded by UMG_RS03510 or UMG_RS03550 or UMG_RS03545 or UMG_RS03505.
- ATP + D-glycerate → 3-Phospho-D-glycerate + ADP + H+ in the cytosol. ATP:(R)-Glycerate 3-Phosphotransferase Ec:2.7.1.31, encoded by UMG_RS14775.

Oxidative phosphorylation
- H2O + Diphosphate → H+ + 2 phosphate in the cytosol. Inorganic Diphosphatase (EC 3.6.1.1), encoded by UMG_RS10950.

Lipoate metabolism
- ATP + Lipoate ⇌ lipoyl-AMP(1-) + Diphosphate in the cytosol. RE1944 (EC 2.3.1.65), encoded by UMG_RS06445 or UMG_RS15430.

Lipopolysaccharide biosynthesis
- dTDP-4-dehydro-6-deoxy-L-mannose(2-) + H+ + NADPH ⇌ dTDP-L-rhamnose + NADP+ in the cytosol. dTDP-4-dehydrorhamnose reductase, reversible (EC 1.1.1.133), encoded by UMG_RS13120.

Others
- H2O + Peptide-L-methionine + Oxidized thioredoxin ⇌ Peptide-L-methionine (R)-S-oxide + Reduced thioredoxin in the cytosol. Peptide-methionine thioredoxin-disulfide S-oxidoreductase, encoded by UMG_RS16945.

Sulfur metabolism
- H+ + NADPH + Oxidized thioredoxin ⇌ NADP+ + Reduced thioredoxin in the cytosol. Thioredoxin reductase (EC 1.8.1.9), encoded by UMG_RS15915 or UMG_RS09900.